# 2-Oxocarboxylic acid metabolism - Propionibacterium acidifaciens
KEGG pathway pacd01210
Organism: Propionibacterium acidifaciens (Prokaryotes > Bacteria > Actinomycetota > Propionibacterium)
Projected from a reference pathway through KEGG orthologs, so not all of it need apply to this organism.
Class: Pathway map

2-Oxocarboxylic acids, also called 2-oxo acids and alpha-keto acids, are the most elementary set of metabolites that includes pyruvate (2-oxopropanoate), 2-oxobutanoate, oxaloacetate (2-oxosuccinate) and 2-oxoglutarate. This diagram illustrates the architecture of chain extension and modification reaction modules for 2-oxocarboxylic acids. The chain extension module RM001 is a tricarboxylic pathway where acetyl-CoA derived carbon is used to extend the chain length by one. The chain modification modules RM002 (including RM032) and RM033, together with a reductive amination step (RC00006 or RC00036), generate basic and branched-chain amino acids, respectively. The modification module RM030 is used in the biosynthesis of glucosinolates, a class of plant secondary metabolites, for conversion to oxime followed by addition of thio-glucose moiety. Furthermore, the chain extension from 2-oxoadipate to 2-oxosuberate is followed by coenzyme B biosynthesis in methonogenic archaea.

Valine/isoleucine biosynthesis, pyruvate => valine / 2-oxobutanoate => isoleucine (module M00019, complete in this genome):
1. Pyruvate => (S)-2-Acetolactate. (S)-2-Acetolactate + CO2 <=> 2 Pyruvate (R00226, EC 2.2.1.6). Catalysed by acetolactate synthase I/II/III large subunit: EGX94_01740; acetolactate synthase I/III small subunit: ilvN (EGX94_01735).
2. (S)-2-Acetolactate <=> 3-Hydroxy-3-methyl-2-oxobutanoic acid (R05071, EC 1.1.1.86). Catalysed by ketol-acid reductoisomerase: ilvC (EGX94_01730).
3. 3-Hydroxy-3-methyl-2-oxobutanoic acid => (R)-2,3-Dihydroxy-3-methylbutanoate. (R)-2,3-Dihydroxy-3-methylbutanoate + NADP+ <=> 3-Hydroxy-3-methyl-2-oxobutanoic acid + NADPH + H+ (R04440, EC 1.1.1.86). Catalysed by ketol-acid reductoisomerase: ilvC.
Alternative to steps 2-3: (S)-2-Acetolactate => (R)-2,3-Dihydroxy-3-methylbutanoate. (R)-2,3-Dihydroxy-3-methylbutanoate + NADP+ <=> (S)-2-Acetolactate + NADPH + H+ (R04439, EC 1.1.1.86). Catalysed by ketol-acid reductoisomerase: ilvC.
4. (R)-2,3-Dihydroxy-3-methylbutanoate => 3-Methyl-2-oxobutanoic acid. (R)-2,3-Dihydroxy-3-methylbutanoate <=> 3-Methyl-2-oxobutanoic acid + H2O (R04441, EC 4.2.1.9). Catalysed by dihydroxy-acid dehydratase: EGX94_04840.
5. 3-Methyl-2-oxobutanoic acid <=> L-Valine. L-Valine + 2-Oxoglutarate <=> 3-Methyl-2-oxobutanoic acid + L-Glutamate (R01214, EC 2.6.1.42). Catalysed by branched-chain amino acid aminotransferase: EGX94_01665, EGX94_10885.
6. New starting compound: 2-Oxobutanoate => (S)-2-Aceto-2-hydroxybutanoate. Pyruvate + 2-Oxobutanoate <=> (S)-2-Aceto-2-hydroxybutanoate + CO2 (R08648, EC 2.2.1.6). Catalysed by acetolactate synthase I/II/III large subunit: EGX94_01740; acetolactate synthase I/III small subunit: ilvN.
7. (S)-2-Aceto-2-hydroxybutanoate <=> (R)-3-Hydroxy-3-methyl-2-oxopentanoate (R05069, EC 1.1.1.86). Catalysed by ketol-acid reductoisomerase: ilvC.
8. (R)-3-Hydroxy-3-methyl-2-oxopentanoate => (R)-2,3-Dihydroxy-3-methylpentanoate. (R)-2,3-Dihydroxy-3-methylpentanoate + NADP+ <=> (R)-3-Hydroxy-3-methyl-2-oxopentanoate + NADPH + H+ (R05068, EC 1.1.1.86). Catalysed by ketol-acid reductoisomerase: ilvC.
9. (R)-2,3-Dihydroxy-3-methylpentanoate => (S)-3-Methyl-2-oxopentanoic acid. (R)-2,3-Dihydroxy-3-methylpentanoate <=> (S)-3-Methyl-2-oxopentanoic acid + H2O (R05070, EC 4.2.1.9). Catalysed by dihydroxy-acid dehydratase: EGX94_04840.
10. (S)-3-Methyl-2-oxopentanoic acid <=> L-Isoleucine. L-Isoleucine + 2-Oxoglutarate <=> (S)-3-Methyl-2-oxopentanoic acid + L-Glutamate (R02199, EC 2.6.1.42). Catalysed by branched-chain amino acid aminotransferase: EGX94_01665, EGX94_10885.

Citrate cycle, first carbon oxidation, oxaloacetate => 2-oxoglutarate (module M00010, complete in this genome):
1. Oxaloacetate + Acetyl-CoA => Citrate. Citrate + CoA <=> Acetyl-CoA + H2O + Oxaloacetate (R00351, EC 2.3.3.1). Catalysed by citrate synthase: EGX94_07270.
2. Citrate => Isocitrate. Citrate <=> cis-Aconitate + H2O (R01325, EC 4.2.1.3). Catalysed by aconitate hydratase A / 2-methylisocitrate dehydratase: acnA (EGX94_01155). Then: Isocitrate <=> cis-Aconitate + H2O (R01900, EC 4.2.1.3). Catalysed by aconitate hydratase A / 2-methylisocitrate dehydratase: acnA. Alternatively: Citrate <=> Isocitrate (R01324, EC 4.2.1.3). Catalysed by aconitate hydratase A / 2-methylisocitrate dehydratase: acnA.
3. Isocitrate => 2-Oxoglutarate. Isocitrate + NADP+ <=> Oxalosuccinate + NADPH + H+ (R01899, EC 1.1.1.42). Catalysed by isocitrate dehydrogenase: EGX94_10595. Then: Oxalosuccinate <=> 2-Oxoglutarate + CO2 (R00268, EC 1.1.1.42). Catalysed by isocitrate dehydrogenase: EGX94_10595. Alternatively: Isocitrate + NADP+ <=> 2-Oxoglutarate + CO2 + NADPH + H+ (R00267, EC 1.1.1.42). Catalysed by isocitrate dehydrogenase: EGX94_10595.

Ornithine biosynthesis, glutamate => ornithine (module M00028, complete in this genome):
1. L-Glutamate => N-Acetyl-L-glutamate. Acetyl-CoA + L-Glutamate <=> CoA + N-Acetyl-L-glutamate (R00259, EC 2.3.1.1). Catalysed by glutamate N-acetyltransferase / amino-acid N-acetyltransferase: argJ (EGX94_01990).
2. N-Acetyl-L-glutamate => N-Acetyl-L-glutamate 5-phosphate. ATP + N-Acetyl-L-glutamate <=> ADP + N-Acetyl-L-glutamate 5-phosphate (R02649, EC 2.7.2.8). Catalysed by acetylglutamate kinase: argB (EGX94_01985).
3. N-Acetyl-L-glutamate 5-phosphate => N-Acetyl-L-glutamate 5-semialdehyde. N-Acetyl-L-glutamate 5-semialdehyde + Orthophosphate + NADP+ <=> N-Acetyl-L-glutamate 5-phosphate + NADPH + H+ (R03443, EC 1.2.1.38). Catalysed by N-acetyl-gamma-glutamyl-phosphate reductase: EGX94_01995.
4. N-Acetyl-L-glutamate 5-semialdehyde => N-Acetylornithine. N-Acetylornithine + 2-Oxoglutarate <=> N-Acetyl-L-glutamate 5-semialdehyde + L-Glutamate (R02283, EC 2.6.1.11). Catalysed by acetylornithine/N-succinyldiaminopimelate aminotransferase: EGX94_01980.
5. N-Acetylornithine => L-Ornithine. N-Acetylornithine + L-Glutamate <=> L-Ornithine + N-Acetyl-L-glutamate (R02282, EC 2.3.1.35). Catalysed by glutamate N-acetyltransferase / amino-acid N-acetyltransferase: argJ.

Leucine biosynthesis, 2-oxoisovalerate => 2-oxoisocaproate (module M00432, complete in this genome):
1. 3-Methyl-2-oxobutanoic acid + Acetyl-CoA => alpha-Isopropylmalate. alpha-Isopropylmalate + CoA <=> Acetyl-CoA + 3-Methyl-2-oxobutanoic acid + H2O (R01213, EC 2.3.3.13). Catalysed by 2-isopropylmalate synthase: EGX94_10890, leuA (EGX94_11825).
2. alpha-Isopropylmalate => (2R,3S)-3-Isopropylmalate. alpha-Isopropylmalate <=> 2-Isopropylmaleate + H2O (R03968, EC 4.2.1.33). Catalysed by 3-isopropylmalate/(R)-2-methylmalate dehydratase large subunit: leuC (EGX94_10925); 3-isopropylmalate/(R)-2-methylmalate dehydratase small subunit: leuD (EGX94_10930). Then: (2R,3S)-3-Isopropylmalate <=> 2-Isopropylmaleate + H2O (R04001, EC 4.2.1.33). Catalysed by 3-isopropylmalate/(R)-2-methylmalate dehydratase large subunit: leuC; 3-isopropylmalate/(R)-2-methylmalate dehydratase small subunit: leuD.
3. (2R,3S)-3-Isopropylmalate => 4-Methyl-2-oxopentanoate. (2R,3S)-3-Isopropylmalate + NAD+ <=> (2S)-2-Isopropyl-3-oxosuccinate + NADH + H+ (R04426, EC 1.1.1.85). Catalysed by 3-isopropylmalate dehydrogenase: EGX94_10880. Then: 4-Methyl-2-oxopentanoate + CO2 <=> (2S)-2-Isopropyl-3-oxosuccinate (R01652). Non-enzymatic.

Pyruvate oxidation, pyruvate => acetyl-CoA (module M00307, complete in this genome):
1. Pyruvate + Thiamin diphosphate => 2-(alpha-Hydroxyethyl)thiamine diphosphate. Pyruvate + Thiamin diphosphate <=> 2-(alpha-Hydroxyethyl)thiamine diphosphate + CO2 (R00014, EC 1.2.4.1, 2.2.1.6). Catalysed by pyruvate dehydrogenase E1 component: aceE (EGX94_00765); acetolactate synthase I/II/III large subunit: EGX94_01740; acetolactate synthase I/III small subunit: ilvN.
2. 2-(alpha-Hydroxyethyl)thiamine diphosphate + Enzyme N6-(lipoyl)lysine <=> [Dihydrolipoyllysine-residue acetyltransferase] S-acetyldihydrolipoyllysine + Thiamin diphosphate (R03270, EC 1.2.4.1). Catalysed by pyruvate dehydrogenase E1 component: aceE.
3. [Dihydrolipoyllysine-residue acetyltransferase] S-acetyldihydrolipoyllysine => Acetyl-CoA + Enzyme N6-(dihydrolipoyl)lysine. Acetyl-CoA + Enzyme N6-(dihydrolipoyl)lysine <=> CoA + [Dihydrolipoyllysine-residue acetyltransferase] S-acetyldihydrolipoyllysine (R02569, EC 2.3.1.12). Catalysed by pyruvate dehydrogenase E2 component (dihydrolipoyllysine-residue acetyltransferase): sucB (EGX94_02860).
Alternative to steps 1-3: Pyruvate => Acetyl-CoA. Pyruvate + CoA + NAD+ <=> Acetyl-CoA + CO2 + NADH + H+ (R00209, EC 1.2.1.104). Catalysed by pyruvate dehydrogenase E1 component: aceE; dihydrolipoyl dehydrogenase: lpdA (EGX94_00055); pyruvate dehydrogenase E2 component (dihydrolipoyllysine-residue acetyltransferase): sucB. Alternatively: 2 Reduced ferredoxin + Acetyl-CoA + CO2 + 2 H+ <=> 2 Oxidized ferredoxin + Pyruvate + CoA (R01196, EC 1.2.7.1, 1.2.7.11). Catalysed by 2-oxoglutarate/2-oxoacid ferredoxin oxidoreductase subunit alpha: EGX94_09315; 2-oxoglutarate/2-oxoacid ferredoxin oxidoreductase subunit beta: EGX94_09310; pyruvate-ferredoxin/flavodoxin oxidoreductase: nifJ (EGX94_05840), nifJ (EGX94_10690). Alternatively: Pyruvate + CoA + Oxidized flavodoxin <=> Acetyl-CoA + CO2 + Reduced flavodoxin (R10866, EC 1.2.8.1). Catalysed by pyruvate-ferredoxin/flavodoxin oxidoreductase: nifJ.
4. Enzyme N6-(dihydrolipoyl)lysine => Enzyme N6-(lipoyl)lysine. Enzyme N6-(dihydrolipoyl)lysine + NAD+ <=> Enzyme N6-(lipoyl)lysine + NADH + H+ (R07618, EC 1.8.1.4). Catalysed by dihydrolipoyl dehydrogenase: lpdA.

Isoleucine biosynthesis, pyruvate => 2-oxobutanoate (module M00535, partly present):
1. Pyruvate => (R)-2-Methylmalate. Reaction R07399. No gene is listed for this step.
2. (R)-2-Methylmalate => 2-Methylmaleate. (R)-2-Methylmalate <=> 2-Methylmaleate + H2O (R03896, EC 4.2.1.35). Catalysed by 3-isopropylmalate/(R)-2-methylmalate dehydratase large subunit: leuC; 3-isopropylmalate/(R)-2-methylmalate dehydratase small subunit: leuD.
3. 2-Methylmaleate => D-erythro-3-Methylmalate. 2-Methylmaleate + H2O <=> D-erythro-3-Methylmalate (R03898, EC 4.2.1.35). Catalysed by 3-isopropylmalate/(R)-2-methylmalate dehydratase large subunit: leuC; 3-isopropylmalate/(R)-2-methylmalate dehydratase small subunit: leuD.
4. D-erythro-3-Methylmalate => 2-Oxobutanoate. 2-Oxobutanoate + CO2 + NADH + H+ <=> D-erythro-3-Methylmalate + NAD+ (R00994, EC 1.1.1.85). Catalysed by 3-isopropylmalate dehydrogenase: EGX94_10880.

Further reactions:
L-Aspartate => 4-Phospho-L-aspartate. ATP + L-Aspartate <=> ADP + 4-Phospho-L-aspartate (R00480, EC 2.7.2.4). Catalysed by aspartate kinase: EGX94_07940.
4-Phospho-L-aspartate => L-Aspartate 4-semialdehyde. L-Aspartate 4-semialdehyde + Orthophosphate + NADP+ <=> 4-Phospho-L-aspartate + NADPH + H+ (R02291, EC 1.2.1.11). Catalysed by aspartate-semialdehyde dehydrogenase: EGX94_08465.
2-Oxoglutarate <=> L-Glutamate. L-Alanine + 2-Oxoglutarate <=> Pyruvate + L-Glutamate (R00258, EC 2.6.1.2). Catalysed by alanine-synthesizing transaminase: EGX94_02000.
2-Oxoglutarate => Succinyl-CoA. 2 Reduced ferredoxin + Succinyl-CoA + CO2 + 2 H+ <=> 2 Oxidized ferredoxin + 2-Oxoglutarate + CoA (R01197, EC 1.2.7.11, 1.2.7.3). Catalysed by 2-oxoglutarate/2-oxoacid ferredoxin oxidoreductase subunit alpha: EGX94_09315; 2-oxoglutarate/2-oxoacid ferredoxin oxidoreductase subunit beta: EGX94_09310.
2-Oxoglutarate => Succinyl-CoA. 2-Oxoglutarate + CoA + NAD+ <=> Succinyl-CoA + CO2 + NADH + H+ (R08549, EC 1.2.1.105). Catalysed by dihydrolipoyl dehydrogenase: lpdA.
2-Oxoadipate => Glutaryl-CoA. 2-Oxoadipate + CoA + NAD+ <=> Glutaryl-CoA + CO2 + NADH + H+ (R01933, EC 1.2.1.-). Catalysed by dihydrolipoyl dehydrogenase: lpdA.
2-Oxoadipate <=> L-2-Aminoadipate. L-2-Aminoadipate + 2-Oxoglutarate <=> 2-Oxoadipate + L-Glutamate (R01939, EC 2.6.1.39). Catalysed by 2-aminoadipate transaminase: EGX94_06780.
(S)-2-Acetolactate => (R)-Acetoin. (S)-2-Acetolactate <=> (R)-Acetoin + CO2 (R02948, EC 4.1.1.5). Catalysed by acetolactate decarboxylase: budA (EGX94_12690).
3-Methyl-2-oxobutanoic acid => 2-Methylpropanoyl-CoA. 3-Methyl-2-oxobutanoic acid + CoA + NAD+ <=> 2-Methylpropanoyl-CoA + CO2 + NADH + H+ (R01210, EC 1.2.1.25). Catalysed by 2-oxoisovalerate dehydrogenase E1 component subunit alpha: EGX94_05565; 2-oxoisovalerate dehydrogenase E1 component subunit beta: EGX94_05560; dihydrolipoyl dehydrogenase: lpdA; 2-oxoisovalerate dehydrogenase E2 component (dihydrolipoyl transacylase): EGX94_05555.
2-Oxobutanoate <=> (S)-2-Aminobutanoate. (S)-2-Aminobutanoate + 2-Oxoglutarate <=> 2-Oxobutanoate + L-Glutamate (R10991, EC 2.6.1.42). Catalysed by branched-chain amino acid aminotransferase: EGX94_01665, EGX94_10885.
(S)-3-Methyl-2-oxopentanoic acid => (S)-2-Methylbutanoyl-CoA. (S)-3-Methyl-2-oxopentanoic acid + CoA + NAD+ <=> (S)-2-Methylbutanoyl-CoA + CO2 + NADH + H+ (R03171, EC 1.2.1.25). Catalysed by 2-oxoisovalerate dehydrogenase E1 component subunit alpha: EGX94_05565; 2-oxoisovalerate dehydrogenase E1 component subunit beta: EGX94_05560; dihydrolipoyl dehydrogenase: lpdA; 2-oxoisovalerate dehydrogenase E2 component (dihydrolipoyl transacylase): EGX94_05555.
alpha-Isopropylmalate => (2R,3S)-3-Isopropylmalate. (2R,3S)-3-Isopropylmalate <=> alpha-Isopropylmalate (R10170, EC 4.2.1.33). Catalysed by 3-isopropylmalate/(R)-2-methylmalate dehydratase large subunit: leuC; 3-isopropylmalate/(R)-2-methylmalate dehydratase small subunit: leuD.
(2R,3S)-3-Isopropylmalate => 4-Methyl-2-oxopentanoate. (2R,3S)-3-Isopropylmalate + NAD+ <=> 4-Methyl-2-oxopentanoate + CO2 + NADH + H+ (R10052, EC 1.1.1.85). Catalysed by 3-isopropylmalate dehydrogenase: EGX94_10880.
4-Methyl-2-oxopentanoate <=> L-Leucine. L-Leucine + 2-Oxoglutarate <=> 4-Methyl-2-oxopentanoate + L-Glutamate (R01090, EC 2.6.1.42). Catalysed by branched-chain amino acid aminotransferase: EGX94_01665, EGX94_10885.
4-Methyl-2-oxopentanoate => 3-Methylbutanoyl-CoA. 4-Methyl-2-oxopentanoate + CoA + NAD+ <=> 3-Methylbutanoyl-CoA + CO2 + NADH + H+ (R01651, EC 1.2.1.25). Catalysed by 2-oxoisovalerate dehydrogenase E1 component subunit alpha: EGX94_05565; 2-oxoisovalerate dehydrogenase E1 component subunit beta: EGX94_05560; dihydrolipoyl dehydrogenase: lpdA; 2-oxoisovalerate dehydrogenase E2 component (dihydrolipoyl transacylase): EGX94_05555.
L-Alanine <=> Pyruvate. L-Alanine + Glyoxylate <=> Pyruvate + Glycine (R00369, EC 2.6.1.-). Catalysed by 2-aminoadipate transaminase: EGX94_06780.
2-(2'-Methylthio)ethylmalic acid <=> 3-(2'-Methylthio)ethylmalic acid (R08620, EC 4.2.1.170). Catalysed by 3-isopropylmalate/(R)-2-methylmalate dehydratase large subunit: leuC.
Links 2-Oxo-5-methylthiopentanoic acid and Homomethionine. 2-Oxo-5-methylthiopentanoic acid + L-Amino acid <=> Homomethionine + 2-Oxo acid (R08622, EC 2.6.1.-). Catalysed by branched-chain amino acid aminotransferase: EGX94_01665, EGX94_10885.
2-(3'-Methylthio)propylmalic acid <=> 3-(3'-Methylthio)propylmalic acid (R08624, EC 4.2.1.170). Catalysed by 3-isopropylmalate/(R)-2-methylmalate dehydratase large subunit: leuC.
Links 2-Oxo-6-methylthiohexanoic acid and Dihomomethionine. 2-Oxo-6-methylthiohexanoic acid + L-Amino acid <=> Dihomomethionine + 2-Oxo acid (R08626, EC 2.6.1.-). Catalysed by branched-chain amino acid aminotransferase: EGX94_01665, EGX94_10885.
2-(4'-Methylthio)butylmalic acid <=> 3-(4'-Methylthio)butylmalic acid (R08628, EC 4.2.1.170). Catalysed by 3-isopropylmalate/(R)-2-methylmalate dehydratase large subunit: leuC.
2-(5'-Methylthio)pentylmalic acid <=> 3-(5'-Methylthio)pentylmalic acid (R08634, EC 4.2.1.170). Catalysed by 3-isopropylmalate/(R)-2-methylmalate dehydratase large subunit: leuC.
2-(6'-Methylthio)hexylmalic acid <=> 3-(6'-Methylthio)hexylmalic acid (R08641, EC 4.2.1.170). Catalysed by 3-isopropylmalate/(R)-2-methylmalate dehydratase large subunit: leuC.
2-(7'-Methylthio)heptylmalic acid <=> 3-(7'-Methylthio)heptylmalic acid (R08645, EC 4.2.1.170). Catalysed by 3-isopropylmalate/(R)-2-methylmalate dehydratase large subunit: leuC.

Modules complete in this genome:
Valine/isoleucine biosynthesis, pyruvate => valine / 2-oxobutanoate => isoleucine (M00019)
Ornithine biosynthesis, glutamate => ornithine (M00028)
Citrate cycle, first carbon oxidation, oxaloacetate => 2-oxoglutarate (M00010)
Citrate cycle, second carbon oxidation, 2-oxoglutarate => oxaloacetate (M00011)
Leucine biosynthesis, 2-oxoisovalerate => 2-oxoisocaproate (M00432)
Pyruvate oxidation, pyruvate => acetyl-CoA (M00307)

Related pathways:
Citrate cycle (TCA cycle); Arginine biosynthesis; Alanine, aspartate and glutamate metabolism; Glycine, serine and threonine metabolism; Cysteine and methionine metabolism; Valine, leucine and isoleucine biosynthesis; Lysine biosynthesis; Lysine degradation; Pyruvate metabolism; Propanoate metabolism; Methane metabolism
